One subsystem of AGORA2 Bacillus pumilus TUAT1, a genome-scale metabolic model of Bacillus pumilus TUAT1, version 2.01: 10 reactions and 12 genes.

- 1-Pyrroline-5-carboxylate + 2 H2O + NAD+ → L-glutamate + H+ + NADH in the cytosol. 1-pyrroline-5-carboxylate dehydrogenase (EC 1.5.1.12), encoded by Bacillus_pumilus_TUAT1__.RAST.CDS.362. MetaNetX MNXR69619.
- ATP + L-glutamate + Ammonium → ADP + L-glutamine + H+ + phosphate in the cytosol. Glutamine Synthetase (EC 6.3.1.2), encoded by Bacillus_pumilus_TUAT1__.RAST.CDS.1703. Rhea 16172; KEGG R00253; MetaNetX MNXR100024.
- L-glutamine + H2O → L-glutamate + Ammonium in the cytosol. glutaminase (EC 1.4.1.13, 1.4.7.1, 3.5.1.2, 3.5.1.38, 4.3.3.6, 6.3.4.2, 6.3.5.2, 6.3.5.4, 6.3.5.5), encoded by Bacillus_pumilus_TUAT1__.RAST.CDS.292 or Bacillus_pumilus_TUAT1__.RAST.CDS.1435. Rhea 15892; KEGG R00256; MetaNetX MNXR100030.
- L-glutamate + H2O + NAD+ → 2-Oxoglutarate + H+ + NADH + Ammonium in the cytosol. glutamate dehydrogenase (NAD) (EC 1.4.1.4), encoded by Bacillus_pumilus_TUAT1__.RAST.CDS.2103. MetaNetX MNXR82979.
- 4-Aminobutanoate + 2-Oxoglutarate → L-glutamate + Succinic semialdehyde in the cytosol. 4-aminobutyrate transaminase (EC 2.6.1.19), encoded by Bacillus_pumilus_TUAT1__.RAST.CDS.2520 or Bacillus_pumilus_TUAT1__.RAST.CDS.429.
- L-glutamate + H2O + NADP+ ⇌ 2-Oxoglutarate + H+ + NADPH + Ammonium in the cytosol. glutamate dehydrogenase (NADP) (EC 1.4.1.4), encoded by Bacillus_pumilus_TUAT1__.RAST.CDS.3658. MetaNetX MNXR82980.
- 2-Oxoglutarate + D-alanine ⇌ D-Glutamate + Pyruvate in the cytosol. D-alanine transaminase (EC 2.6.1.21), encoded by Bacillus_pumilus_TUAT1__.RAST.CDS.949. MetaNetX MNXR629.
- D-Glutamate ⇌ L-glutamate in the cytosol. glutamate racemase (EC 5.1.1.3), encoded by Bacillus_pumilus_TUAT1__.RAST.CDS.2586. MetaNetX MNXR31606.
- 2 L-glutamate + NADP+ ⇌ 2-Oxoglutarate + L-glutamine + H+ + NADPH in the cytosol. L-Glutamate:NADP+ oxidoreductase (transaminating) (EC 1.4.1.13), encoded by Bacillus_pumilus_TUAT1__.RAST.CDS.1880 and Bacillus_pumilus_TUAT1__.RAST.CDS.1879. MetaNetX MNXR31609.
- L-Glutamate 5-semialdehyde + H2O + NAD+ → L-glutamate + 2 H+ + NADH in the cytosol. 1-pyrroline-5-carboxylate dehydrogenase (EC 1.5.1.12), encoded by Bacillus_pumilus_TUAT1__.RAST.CDS.362. MetaNetX MNXR32297.

Subsystem: Glutamate metabolism